# alpha-Linolenic acid metabolism - Mycobacterium tuberculosis CAS/NITR204
KEGG pathway mtuc00592
Organism: Mycobacterium tuberculosis CAS/NITR204 (Prokaryotes > Bacteria > Actinomycetota > Mycobacterium)
Genes are placed on KEGG's reference pathway by orthology. The organism may not use every step.
Class: Metabolism > Lipid metabolism

Reactions:
3-Oxo-OPC8-CoA => OPC6-CoA. OPC6-CoA + Acetyl-CoA <=> CoA + 3-Oxo-OPC8-CoA (R07891, EC 2.3.1.16). Catalysed by acetyl-CoA acyltransferase: J113_19350, J113_24875.
3-Oxo-OPC6-CoA => OPC4-CoA. OPC4-CoA + Acetyl-CoA <=> CoA + 3-Oxo-OPC6-CoA (R07895, EC 2.3.1.16). Catalysed by acetyl-CoA acyltransferase: J113_19350, J113_24875.
3-Oxo-OPC4-CoA => (+)-7-Isojasmonic acid CoA. (+)-7-Isojasmonic acid CoA + Acetyl-CoA <=> CoA + 3-Oxo-OPC4-CoA (R07899, EC 2.3.1.16). Catalysed by acetyl-CoA acyltransferase: J113_19350, J113_24875.
